CoA synthesis in Bifidobacterium breve MCC 0476
Subsystem of AGORA2 Bifidobacterium breve MCC 0476, a genome-scale metabolic model of Bifidobacterium breve MCC 0476, version 2.01. It holds 7 reactions and 6 genes.

- apoprotein + CoA → acyl carrier protein + H+ + adenosine 3,5-bismonophosphate(4-) in the cytosol. acyl-carrier protein synthase (EC 2.7.8.7), encoded by BBM0476_RS06890.
- 2-Dehydropantoate + H+ + NADPH ⇌ NADP+ + (R)-Pantoate in the cytosol. 2 dehydropantoate 2 reductase (EC 1.1.1.169), encoded by BBM0476_RS03525 or BBM0476_RS03530.
- ATP + (R)-Pantothenate → D-4-Phosphopantothenate + ADP + H+ in the cytosol. Pantothenate Kinase (EC 2.7.1.33), encoded by BBM0476_RS09155.
- D-4-Phosphopantothenate + ATP + L-cysteine → N-((R)-4-Phosphopantothenoyl)-L-cysteine + AMP + H+ + Diphosphate in the cytosol. Phosphopantothenate-Cysteine Ligase (EC 6.3.2.-, 6.3.2.5), no gene assigned.
- N-((R)-4-Phosphopantothenoyl)-L-cysteine + H+ → CO2 + Pantetheine 4-phosphate in the cytosol. Phosphopantothenoylcysteine Decarboxylase (EC 4.1.1.36), no gene assigned.
- ATP + H+ + Pantetheine 4-phosphate → Dephospho-CoA + Diphosphate in the cytosol. Phosphopantetheine Adenylyltransferase (Ec 2.7.7.3), encoded by BBM0476_RS07080.
- ATP + Dephospho-CoA → ADP + CoA + H+ in the cytosol. Dephospho Coenzyme A Kinase (EC 2.7.1.24), encoded by BBM0476_RS07430.